Model Exported from COBRA Toolbox (duartetorreserick/Genome-scale_metabolic_reconstruction): genome-scale metabolic model of an organism or community that the file does not name
File pvulModel_light.xml in the GitHub repository duartetorreserick/Genome-scale_metabolic_reconstruction.

The model has 1096 reactions, 722 metabolites and 2144 genes. Metabolites by compartment: cytosol 670, extracellular space 52.
The model file names no subsystems; reactions are grouped by the subsystem or pathway that their identifiers have in BiGG, VMH, KEGG or MetaCyc, so a group may be only a fragment of its pathway.

Subsystems (reactions, genes):
- Reactions with no subsystem: 318, 411
- Exchange and demand reactions: 60, 0
- Transport: 46, 0
- superpathway of fatty acid biosynthesis II (plant): 33, 34
- superpathway of chorismate metabolism: 22, 48
- superpathway of purine nucleotides de novo biosynthesis II: 17, 27
- Inositol phosphate metabolism: 14, 54
- superpathway of branched chain amino acid biosynthesis: 13, 16
- superpathway of phospholipid biosynthesis II (plants): 12, 8
- L-histidine biosynthesis: 10, 10
- homolactic fermentation: 8, 44
- L-arginine biosynthesis I (via L-ornithine): 8, 15
- Glycolysis / Gluconeogenesis: 8, 27
- palmitate biosynthesis I (animals and fungi): 7, 1
- Calvin-Benson-Bassham cycle: 7, 21
- mixed acid fermentation: 7, 25
- lotaustralin biosynthesis: 7, 0
- pyrimidine deoxyribonucleotides de novo biosynthesis III: 6, 22
- protein ubiquitination: 6, 644
- photorespiration: 6, 11
- chlorophyll cycle: 6, 5
- colanic acid building blocks biosynthesis: 6, 11
- Glycine, serine and threonine metabolism: 6, 7
- linamarin biosynthesis: 6, 0
- flavin biosynthesis II (archaea): 5, 8
- Pyrimidine metabolism: 5, 13
- L-lysine biosynthesis I: 5, 8
- Ascorbate and aldarate metabolism: 5, 44
- Fatty acid biosynthesis: 5, 10
- Purine metabolism: 5, 65
- jasmonoyl-L-isoleucine inactivation: 5, 0
- suberin monomers biosynthesis: 4, 25
- superpathway of histidine, purine, and pyrimidine biosynthesis: 4, 13
- L-ascorbate biosynthesis I (L-galactose pathway): 4, 13
- Glycerophospholipid metabolism: 4, 20
- superpathway of carotenoid biosynthesis in plants: 4, 6
- Valine, leucine and isoleucine biosynthesis: 4, 9
- N10-formyl-tetrahydrofolate biosynthesis: 4, 13
- 1D-myo-inositol hexakisphosphate biosynthesis III (Spirodela polyrrhiza): 4, 1
- pyridoxal 5'-phosphate salvage I: 4, 3
- NADH repair: 4, 2
- oxygenic photosynthesis: 4, 3
- NADPH repair (prokaryotes): 4, 2
- Lysine degradation: 3, 1
- superpathway of indole-3-acetate conjugate biosynthesis: 3, 5
- L-methionine biosynthesis I: 3, 2
- pyruvate fermentation to butanoate: 3, 6
- sulfide oxidation III (persulfide dioxygenase): 3, 1
- pyridoxal 5'-phosphate salvage II (plants): 3, 2
- linoleate biosynthesis I (plants): 3, 4
- L-arginine degradation V (arginine deiminase pathway): 3, 3
- Phenylalanine, tyrosine and tryptophan biosynthesis: 3, 4
- L-alanine degradation II (to D-lactate): 3, 6
- superpathway of glycol metabolism and degradation: 3, 5
- jasmonoyl-amino acid conjugates biosynthesis I: 3, 5
- choline biosynthesis II: 3, 0
- superpathway of pentose and pentitol degradation: 3, 6
- Galactose metabolism: 3, 9
- thiamine salvage II: 3, 4
- ascorbate glutathione cycle: 3, 7
- glycine biosynthesis II: 3, 10
- Glyoxylate and dicarboxylate metabolism: 3, 15
- L-arginine degradation IV (arginine decarboxylase/agmatine deiminase pathway): 3, 6
- 3-phosphoinositide degradation: 3, 18
- Sulfur metabolism: 3, 8
- superpathway of acetyl-CoA biosynthesis: 3, 14
- formaldehyde assimilation I (serine pathway): 3, 1
- Fructose and mannose metabolism: 3, 7
- superpathway of purines degradation in plants: 3, 14
- Pentose phosphate pathway: 3, 6
- gluconeogenesis I: 3, 9
- NAD/NADH phosphorylation and dephosphorylation: 3, 0
- GDP-L-galactose biosynthesis: 2, 2
- Phenylpropanoid biosynthesis: 2, 18
- reductive TCA cycle I: 2, 7
- stearate biosynthesis I (animals and fungi): 2, 10
- Arginine and proline metabolism: 2, 1
- 2-oxoglutarate decarboxylation to succinyl-CoA: 2, 4
- phosphatidate metabolism, as a signaling molecule: 2, 4
- benzoate biosynthesis I (CoA-dependent, beta-oxidative): 2, 52
- indole-3-acetate activation I: 2, 2
- D-galactose detoxification: 2, 5
- sucrose biosynthesis II: 2, 5
- Citrate cycle (TCA cycle): 2, 3
- Starch and sucrose metabolism: 2, 5
- D-myo-inositol-5-phosphate metabolism: 2, 1
- dissimilatory sulfate reduction I (to hydrogen sufide)): 2, 3
- cyanate degradation: 2, 1
- pentose phosphate pathway (oxidative branch) I: 2, 9
- esculetin modification: 2, 10
- NAD phosphorylation and dephosphorylation: 2, 4
- L-arginine degradation VI (arginase 2 pathway): 2, 1
- aurachin A, B, C and D biosynthesis: 2, 3
- oleate biosynthesis I (plants): 2, 19
- formaldehyde oxidation II (glutathione-dependent): 2, 1
- pyruvate fermentation to butanol I: 2, 30
- abscisic acid degradation by glucosylation: 2, 5
- superpathway of 4-aminobutanoate degradation: 2, 4
- L-cysteine biosynthesis I: 2, 15
- pyrimidine deoxyribonucleotides biosynthesis from CTP: 2, 10
- L-ornithine biosynthesis II: 2, 4
- glutathione biosynthesis: 2, 5
- L-isoleucine degradation I: 2, 0
- superpathway of cytosolic glycolysis (plants), pyruvate dehydrogenase and TCA cycle: 2, 4
- L-tyrosine biosynthesis II: 2, 2
- stachyose degradation: 2, 3
- geranyl acetate biosynthesis: 2, 3
- superpathway of fatty acid biosynthesis initiation (E. coli): 2, 1
- guadinomine B biosynthesis: 2, 2
- superpathway of D-myo-inositol (1,4,5)-trisphosphate metabolism: 2, 3
- purine nucleotides degradation II (aerobic): 2, 15
- toxoflavin biosynthesis: 2, 2
- Alanine, aspartate and glutamate metabolism: 2, 7
- UTP and CTP dephosphorylation I: 2, 12
- C4 photosynthetic carbon assimilation cycle, NADP-ME type: 2, 8
- biochanin A conjugates interconversion: 2, 3
- biotin biosynthesis I: 2, 5
- matairesinol biosynthesis: 2, 1
- superpathway of pyrimidine ribonucleosides salvage: 2, 6
- L-threonine biosynthesis: 2, 4
- UTP and CTP dephosphorylation II: 2, 9
- nitrate reduction II (assimilatory): 2, 3
- thioredoxin pathway: 2, 30
- L-cysteine biosynthesis IX (Trichomonas vaginalis): 2, 4
- sucrose degradation II (sucrose synthase): 2, 7
- L-lysine degradation V: 2, 2
- myo-inositol biosynthesis: 2, 2
- Pyruvate metabolism: 2, 4
- octanoyl-[acyl-carrier protein] biosynthesis (mitochondria, yeast): 2, 0
- mandelate degradation I: 2, 16
- phospholipases: 1, 7
- superpathway of tetrahydrofolate biosynthesis and salvage: 1, 2
- acetoacetate degradation (to acetyl CoA): 1, 3
- (aminomethyl)phosphonate degradation: 1, 20
- sorbitol biosynthesis II: 1, 1
- Tryptophan metabolism: 1, 0
- superpathway of glycosphingolipids biosynthesis: 1, 2
- nucleoside and nucleotide degradation (archaea): 1, 0
- thiamine salvage IV (yeast): 1, 2
- D-galactose degradation I (Leloir pathway): 1, 0
- Methane metabolism: 1, 11
- 3-phosphoinositide biosynthesis: 1, 6
- Vitamin B6 metabolism: 1, 8
- GABA shunt: 1, 7
- UDP-N-acetyl-beta-L-fucosamine biosynthesis: 1, 1
- ethylene biosynthesis I (plants): 1, 10
- nicotine degradation I (pyridine pathway): 1, 1
- curcuminoid biosynthesis: 1, 1
- superpathway of fucose and rhamnose degradation: 1, 16
- Amino sugar and nucleotide sugar metabolism: 1, 5
- 3-hydroxypropanoate cycle: 1, 2
- L-cysteine biosynthesis III (from L-homocysteine): 1, 3
- pyrimidine ribonucleosides salvage I: 1, 9
- adenine and adenosine salvage VI: 1, 3
- glycine biosynthesis III: 1, 5
- jadomycin biosynthesis: 1, 12
- pyrimidine deoxyribonucleotide phosphorylation: 1, 1
- 4-amino-2-methyl-5-diphosphomethylpyrimidine biosynthesis: 1, 1
- trehalose biosynthesis I: 1, 12
- D-arabinose degradation I: 1, 16
- formaldehyde oxidation IV (thiol-independent): 1, 16
- xylitol degradation: 1, 2
- thiazole biosynthesis II (aerobic bacteria): 1, 1
- superpathway of phospholipid biosynthesis I (bacteria): 1, 2
- 5-hexynoate biosynthesis: 1, 2
- L-glutamate biosynthesis IV: 1, 2
- Fatty Acid Degradation: 1, 3
- TCA cycle IV (2-oxoglutarate decarboxylase): 1, 2
- L-methionine salvage from L-homocysteine: 1, 3
- folate transformations II: 1, 0
- purine deoxyribonucleosides salvage: 1, 0
- indole-3-acetate biosynthesis II: 1, 1
- gamma-glutamyl cycle: 1, 0
- L-phenylalanine biosynthesis III (cytosolic, plants): 1, 1
- linoleate biosynthesis II (animals): 1, 2
- jasmonic acid biosynthesis: 1, 0
- chitin biosynthesis: 1, 1
- reductive acetyl coenzyme A pathway I (homoacetogenic bacteria): 1, 1
- pyrimidine deoxyribonucleotides dephosphorylation: 1, 10
- L-glutamate degradation IV: 1, 1
- NADH repair (prokaryotes): 1, 1
- purine nucleobases degradation I (anaerobic): 1, 2
- thiamine diphosphate biosynthesis III (Staphylococcus): 1, 0
- ajugose biosynthesis II (galactinol-independent): 1, 1
- detoxification of reactive carbonyls in chloroplasts: 1, 16
- reactive oxygen species degradation: 1, 4
- coniferin metabolism: 1, 0
- 4-hydroxyindole-3-carbonyl nitrile biosynthesis: 1, 1
- superpathway of acetate utilization and formation: 1, 6
- S-methyl-L-methionine cycle: 1, 2
- Biotin metabolism: 1, 5
- Lysine biosynthesis: 1, 0
- lipoate salvage I: 1, 1
- Steroid hormone biosynthesis: 1, 4
- L-methionine degradation I (to L-homocysteine): 1, 2
- methylglyoxal degradation VI: 1, 1
- Nicotinate and nicotinamide metabolism: 1, 1
- L-arginine degradation VII (arginase 3 pathway): 1, 1
- Nitrogen metabolism: 1, 15
- heterolactic fermentation: 1, 13
- indolmycin biosynthesis: 1, 4
- chlorophyll a degradation I: 1, 0
- adenosylcobalamin biosynthesis II (aerobic): 1, 2
- Benzoate degradation: 1, 1
- L-asparagine biosynthesis II: 1, 4
- trehalose degradation VI (periplasmic): 1, 6
- pyruvate fermentation to acetate VIII: 1, 5
- glycogen biosynthesis I (from ADP-D-Glucose): 1, 7
- L-methionine biosynthesis II (plants): 1, 0
- trehalose biosynthesis VII: 1, 1
- L-glutamate biosynthesis III: 1, 3
- 2-oxoisovalerate decarboxylation to isobutanoyl-CoA: 1, 3
- cuticular wax biosynthesis: 1, 0
- L-alanine biosynthesis I: 1, 0
- urea degradation II: 1, 1
- superpathway of L-arginine and L-ornithine degradation: 1, 2
- pyruvate fermentation to ethanol II: 1, 3
- beta-Alanine metabolism: 1, 1
- NADPH repair (eukaryotes): 1, 1
- L-threonine degradation V: 1, 1
- L-pipecolate biosynthesis: 1, 0
- Rapoport-Luebering glycolytic shunt: 1, 5
- inosine-5'-phosphate biosynthesis II: 1, 1
- pyrimidine deoxyribonucleotides de novo biosynthesis II: 1, 0
- L-lysine degradation VI: 1, 0
- superoxide radicals degradation: 1, 2
- 1D-myo-inositol hexakisphosphate biosynthesis I (from Ins(1,4,5)P3): 1, 1
- uracil degradation III: 1, 2
- UREA CYCLE: 1, 2
- L-citrulline biosynthesis: 1, 23
- Sphingolipid metabolism: 1, 2
- glycerol degradation I: 1, 1
- pyridine nucleotide cycling (plants): 1, 20
- L-asparagine degradation I: 1, 4
- glycogen degradation I: 1, 2
- anaerobic aromatic compound degradation (Thauera aromatica): 1, 0
- S-methyl-5-thio-alpha-D-ribose 1-phosphate degradation I: 1, 3
- superpathway of L-serine and glycine biosynthesis I: 1, 0
- dimorphecolate biosynthesis: 1, 0
- assimilatory sulfate reduction II: 1, 1
- L-arginine degradation I (arginase pathway): 1, 5
- pyrimidine ribonucleosides salvage II: 1, 2
- vernolate biosynthesis III: 1, 9
- hypotaurine degradation: 1, 16
- D-galactose degradation IV: 1, 11
- superpathway of L-cysteine biosynthesis (fungi): 1, 3
- beta-alanine biosynthesis II: 1, 1
- superpathway of hexitol degradation (bacteria): 1, 1
- L-tryptophan degradation VIII (to tryptophol): 1, 4
- trehalose biosynthesis VI: 1, 1
- gluconeogenesis III: 1, 6
- lipoate salvage II: 1, 1
- superpathway of L-arginine, putrescine, and 4-aminobutanoate degradation: 1, 2
- glutathione-peroxide redox reactions: 1, 3
- sucrose degradation V (sucrose alpha-glucosidase): 1, 2
- L-phenylalanine biosynthesis II: 1, 7
- volatile benzenoid biosynthesis I (ester formation): 1, 9
- glucose and glucose-1-phosphate degradation: 1, 6
- sphingosine and sphingosine-1-phosphate metabolism: 1, 1
- glycine betaine degradation I: 1, 1
- pyruvate fermentation to hexanol (engineered): 1, 4
- glutathione degradation (DUG pathway-yeast): 1, 2
- One carbon pool by folate: 1, 3
- UDP-N-acetyl-D-galactosamine biosynthesis II: 1, 1
- Glutathione metabolism: 1, 1
- octane oxidation: 1, 4
- assimilatory sulfate reduction III: 1, 2
- L-ascorbate degradation V: 1, 7
- sciadonate biosynthesis: 1, 0
- sporopollenin precursors biosynthesis: 1, 9
- ammonia assimilation cycle III: 1, 6
- sulfite oxidation IV: 1, 1
- gamma-linolenate biosynthesis II (animals): 1, 15
- flavin biosynthesis III (fungi): 1, 4
- L-rhamnose degradation II: 1, 5
- superpathway of testosterone and androsterone degradation: 1, 1
- D-serine metabolism: 1, 1
- superpathway of ammonia assimilation (plants): 1, 1
- superpathway of mycolate biosynthesis: 1, 3
- alliin metabolism: 1, 0
- juvenile hormone III biosynthesis I: 1, 0
- pyridoxal 5'-phosphate biosynthesis II: 1, 2
- pentose phosphate pathway (non-oxidative branch): 1, 4
- superpathway of guanine and guanosine salvage: 1, 0
- Riboflavin metabolism: 1, 1
- choline biosynthesis I: 1, 7
- phytol salvage pathway: 1, 1
- L-arginine biosynthesis II (acetyl cycle): 1, 1
- stigma estolide biosynthesis: 1, 14
- L-serine biosynthesis II: 1, 1
- glycine biosynthesis IV: 1, 2
- ascorbate recycling (cytosolic): 1, 0
- L-asparagine degradation III (mammalian): 1, 8
- 5-oxo-L-proline metabolism: 1, 0
- lincomycin A biosynthesis: 1, 0
- superpathway of L-asparagine biosynthesis: 1, 4
- methylgallate degradation: 1, 12
- L-lysine biosynthesis VI: 1, 2
- sulfite oxidation II: 1, 1
- glycogen biosynthesis III (from alpha-maltose 1-phosphate): 1, 15
- putrescine degradation IV: 1, 2

Biomass reaction Biomass: 1420.46 H2O + 2.69447 ATP + 55.6881 beta-D-fructofuranose + 80.2328 sucrose + 85.753 L-glutamate + 1400 N-methylethanolamine phosphate + 44.967 beta-D-glucopyranose + 2.69447 GTP + 56.8168 GDP-beta-L-galactose + 9.24734 citrate + 22.7417 palmitate + 10.904 stearate + 1059.91 L-asparagine + 9.24497 L-valine + 3.27096 L-aspartate + 12.8692 glycine + 16.4207 (S)-malate + 2.69447 L-glutamine + 7.69693 L-phenylalanine + 2.67899 L-isoleucine + 19.0645 oleate + 10.4071 succinate + 21.0336 myo-inositol + 2.88841 L-proline + 5.73563 5-oxo-L-proline + 9.28434 L-serine + 4.5836 L-threonine + 66.5721 linoleate => 774.167 H+ + 32.4465 diphosphate + 56.8168 GDP